Glutamate metabolism in Escherichia coli P0299917 8
Subsystem of AGORA2 Escherichia coli P0299917 8, a genome-scale metabolic model of Escherichia coli P0299917 8, version 2.01. It holds 11 reactions and 20 genes.

1. glutamate racemase, EC 5.1.1.3
   D-Glutamate <=> L-glutamate  (cytosol)
   Genes: 1116054.3.4926.peg
   MetaNetX MNXR31606

2. 4-aminobutyrate transaminase, EC 2.6.1.19
   4-Aminobutanoate + 2-Oxoglutarate <=> L-glutamate + Succinic semialdehyde  (cytosol)
   Genes: ECP02999178_RS17845 or ECP02999178_RS10660
   MetaNetX MNXR30569

3. L-Alanine Transaminase, EC 2.6.1.2
   2-Oxoglutarate + L-alanine <=> L-glutamate + Pyruvate  (cytosol)
   Genes: 1116054.3.3151.peg
   Rhea 19456; KEGG R00258; MetaNetX MNXR95698

4. Glutamine Synthetase, EC 6.3.1.2
   ATP + L-glutamate + Ammonium => ADP + L-glutamine + H+ + phosphate  (cytosol)
   Genes: 1116054.3.4815_18.peg
   Rhea 16172; KEGG R00253; MetaNetX MNXR100024

5. glutaminase, EC 1.4.1.13, 1.4.7.1, 3.5.1.2, 3.5.1.38, 4.3.3.6, 6.3.4.2, 6.3.5.2, 6.3.5.4, 6.3.5.5
   L-glutamine + H2O => L-glutamate + Ammonium  (cytosol)
   Genes: 1116054.3.1111.peg or 1116054.3.2347.peg
   Rhea 15892; KEGG R00256; MetaNetX MNXR100030

6. Glutamate Decarboxylase, EC 4.1.1.15
   L-glutamate + H+ => 4-Aminobutanoate + CO2  (cytosol)
   Genes: ECP02999178_RS01525 or ECP02999178_RS11875 or ECP02999178_RS22480
   Rhea 17788; KEGG R00261; MetaNetX MNXR95942

7. glutamate dehydrogenase (NADP), EC 1.4.1.4
   L-glutamate + H2O + NADP+ <=> 2-Oxoglutarate + H+ + NADPH + Ammonium  (cytosol)
   Genes: 1116054.3.2616_8.peg
   MetaNetX MNXR82980

8. L-Glutamate:NADP+ oxidoreductase (transaminating), EC 1.4.1.13
   2 L-glutamate + NADP+ <=> 2-Oxoglutarate + L-glutamine + H+ + NADPH  (cytosol)
   Genes: (ECP02999178_RS17685 or ECP02999178_RS21075) and ECP02999178_RS21070
   MetaNetX MNXR31609

9. glutamate synthase (NADH2), EC 1.4.1.13
   2-Oxoglutarate + L-glutamine + H+ + NADH => 2 L-glutamate + NAD+  (cytosol)
   Genes: 1116054.3.3308_2.peg or 1116054.3.3461_2.peg or 1116054.3.3753_2.peg or 1116054.3.4143_1.peg or 1116054.3.4144_2.peg
   MetaNetX MNXR31608

10. 1-pyrroline-5-carboxylate dehydrogenase, EC 1.5.1.12
   1-Pyrroline-5-carboxylate + 2 H2O + NAD+ => L-glutamate + H+ + NADH  (cytosol)
   Genes: ECP02999178_RS09250
   MetaNetX MNXR69619

11. 1-pyrroline-5-carboxylate dehydrogenase, EC 1.5.1.12
   L-Glutamate 5-semialdehyde + H2O + NAD+ => L-glutamate + 2 H+ + NADH  (cytosol)
   Genes: ECP02999178_RS09250
   MetaNetX MNXR32297

Genes: ECP02999178_RS17845, ECP02999178_RS10660, 1116054.3.3151.peg, 1116054.3.4815_18.peg, ECP02999178_RS01525, ECP02999178_RS11875, ECP02999178_RS22480, 1116054.3.2616_8.peg, 1116054.3.1111.peg, 1116054.3.2347.peg, ECP02999178_RS17685, ECP02999178_RS21075, ECP02999178_RS21070, 1116054.3.4926.peg, 1116054.3.3308_2.peg, 1116054.3.3461_2.peg, 1116054.3.3753_2.peg, 1116054.3.4143_1.peg, 1116054.3.4144_2.peg, ECP02999178_RS09250